Desulfovibrio piger ATCC 29098 (cgj-tang/MAMBO_MCMC_run): Terpenoid backbone biosynthesis
Organism: Desulfovibrio piger ATCC 29098
3 reactions and 2 genes.
The model file names no subsystems; reactions are grouped by the subsystem or pathway that their identifiers have in BiGG, VMH, KEGG or MetaCyc, so a group may be only a fragment of its pathway.

reaction | equation | compartment | EC | gene rule | PMID
DMPPS2r: 4-hydroxy-3-methylbut-2-enyl diphosphate reductase (NADP), reversible | 1-hydroxy-2-methyl-2-(E)-butenyl 4-diphosphate + H+ + NADPH <=> Dimethylallyl diphosphate + H2O + NADP+ | cytosol | 1.17.1.2 | 0000000.0.peg.1628 | -
DXPRIr: 1-deoxy-D-xylulose reductoisomerase, reversible | 1-deoxy-D-xylulose 5-phosphate + H+ + NADPH <=> 2-C-methyl-D-erythritol 4-phosphate + NADP+ | cytosol | 1.1.1.267 | 0000000.0.peg.1748 | -
IPDPS2: isopentenyl-diphosphateNAD(P)+ oxidoreductase | 1-hydroxy-2-methyl-2-(E)-butenyl 4-diphosphate + H+ + NADPH => H2O + Isopentenyl diphosphate + NADP+ | cytosol | 1.17.1.2 | 0000000.0.peg.1628 | -

Genes: 0000000.0.peg.1628, 0000000.0.peg.1748